One subsystem of Model Exported from COBRA Toolbox (hongzhonglu/yeast_GEM_multi_omics_analysis), a genome-scale metabolic model of Saccharomyces cerevisiae S288C: 60 reactions and 2 genes.

- 1-phosphatidyl-1D-myo-inositol (1-16:0, 2-16:1) (s_3118) <=> 1-phosphatidyl-1D-myo-inositol (1-16:0, 2-16:1) (s_3323) in the cytoplasm. 1-phosphatidyl-1D-myo-inositol (1-16:0, 2-16:1) transport, ER membrane-cell envelope, no gene assigned.
- 1-phosphatidyl-1D-myo-inositol (1-16:1, 2-16:1) (s_3119) <=> 1-phosphatidyl-1D-myo-inositol (1-16:1, 2-16:1) (s_3326) in the cytoplasm. 1-phosphatidyl-1D-myo-inositol (1-16:1, 2-16:1) transport, ER membrane-cell envelope, no gene assigned.
- 1-phosphatidyl-1D-myo-inositol (1-18:0, 2-16:1) (s_3120) <=> 1-phosphatidyl-1D-myo-inositol (1-18:0, 2-16:1) (s_3328) in the cytoplasm. 1-phosphatidyl-1D-myo-inositol (1-18:0, 2-16:1) transport, ER membrane-cell envelope, no gene assigned.
- 1-phosphatidyl-1D-myo-inositol (1-18:1, 2-16:1) (s_3121) <=> 1-phosphatidyl-1D-myo-inositol (1-18:1, 2-16:1) (s_3330) in the cytoplasm. 1-phosphatidyl-1D-myo-inositol (1-18:1, 2-16:1) transport, ER membrane-cell envelope, no gene assigned.
- 1-phosphatidyl-1D-myo-inositol (1-16:0, 2-18:1) (s_3122) <=> 1-phosphatidyl-1D-myo-inositol (1-16:0, 2-18:1) (s_3332) in the cytoplasm. 1-phosphatidyl-1D-myo-inositol (1-16:0, 2-18:1) transport, ER membrane-cell envelope, no gene assigned.
- 1-phosphatidyl-1D-myo-inositol (1-16:1, 2-18:1) (s_3123) <=> 1-phosphatidyl-1D-myo-inositol (1-16:1, 2-18:1) (s_3334) in the cytoplasm. 1-phosphatidyl-1D-myo-inositol (1-16:1, 2-18:1) transport, ER membrane-cell envelope, no gene assigned.
- 1-phosphatidyl-1D-myo-inositol (1-18:0, 2-18:1) (s_3124) <=> 1-phosphatidyl-1D-myo-inositol (1-18:0, 2-18:1) (s_3336) in the cytoplasm. 1-phosphatidyl-1D-myo-inositol (1-18:0, 2-18:1) transport, ER membrane-cell envelope, no gene assigned.
- 1-phosphatidyl-1D-myo-inositol (1-18:1, 2-18:1) (s_3125) <=> 1-phosphatidyl-1D-myo-inositol (1-18:1, 2-18:1) (s_3338) in the cytoplasm. 1-phosphatidyl-1D-myo-inositol (1-18:1, 2-18:1) transport, ER membrane-cell envelope, no gene assigned.
- phosphatidylcholine (1-16:0, 2-16:1) (s_3207) <=> phosphatidylcholine (1-16:0, 2-16:1) (s_3448) in the cytoplasm. phosphatidylcholine (1-16:0, 2-16:1) transport, ER membrane-cell envelope, no gene assigned.
- phosphatidylcholine (1-16:1, 2-16:1) (s_3208) <=> phosphatidylcholine (1-16:1, 2-16:1) (s_3452) in the cytoplasm. phosphatidylcholine (1-16:1, 2-16:1) transport, ER membrane-cell envelope, no gene assigned.
- phosphatidylcholine (1-18:0, 2-16:1) (s_3209) <=> phosphatidylcholine (1-18:0, 2-16:1) (s_3454) in the cytoplasm. phosphatidylcholine (1-18:0, 2-16:1) transport, ER membrane-cell envelope, no gene assigned.
- phosphatidylcholine (1-18:1, 2-16:1) (s_3210) <=> phosphatidylcholine (1-18:1, 2-16:1) (s_3456) in the cytoplasm. phosphatidylcholine (1-18:1, 2-16:1) transport, ER membrane-cell envelope, no gene assigned.
- phosphatidylcholine (1-16:0, 2-18:1) (s_3211) <=> phosphatidylcholine (1-16:0, 2-18:1) (s_3458) in the cytoplasm. phosphatidylcholine (1-16:0, 2-18:1) transport, ER membrane-cell envelope, no gene assigned.
- phosphatidylcholine (1-16:1, 2-18:1) (s_3212) <=> phosphatidylcholine (1-16:1, 2-18:1) (s_3460) in the cytoplasm. phosphatidylcholine (1-16:1, 2-18:1) transport, ER membrane-cell envelope, no gene assigned.
- phosphatidylcholine (1-18:0, 2-18:1) (s_3213) <=> phosphatidylcholine (1-18:0, 2-18:1) (s_3461) in the cytoplasm. phosphatidylcholine (1-18:0, 2-18:1) transport, ER membrane-cell envelope, no gene assigned.
- phosphatidylcholine (1-18:1, 2-18:1) (s_3214) <=> phosphatidylcholine (1-18:1, 2-18:1) (s_3462) in the cytoplasm. phosphatidylcholine (1-18:1, 2-18:1) transport, ER membrane-cell envelope, no gene assigned.
- phosphatidylethanolamine (1-16:0, 2-16:1) (s_3181) <=> phosphatidylethanolamine (1-16:0, 2-16:1) (s_3465) in the cytoplasm. phosphatidylethanolamine (1-16:0, 2-16:1) transport, ER membrane-cell envelope, encoded by DRS2 [YAL026C].
- phosphatidylethanolamine (1-16:1, 2-16:1) (s_3185) <=> phosphatidylethanolamine (1-16:1, 2-16:1) (s_3467) in the cytoplasm. phosphatidylethanolamine (1-16:1, 2-16:1) transport, ER membrane-cell envelope, encoded by DRS2 [YAL026C].
- phosphatidylethanolamine (1-18:0, 2-16:1) (s_3187) <=> phosphatidylethanolamine (1-18:0, 2-16:1) (s_3469) in the cytoplasm. phosphatidylethanolamine (1-18:0, 2-16:1) transport, ER membrane-cell envelope, encoded by DRS2 [YAL026C].
- phosphatidylethanolamine (1-18:1, 2-16:1) (s_3189) <=> phosphatidylethanolamine (1-18:1, 2-16:1) (s_3471) in the cytoplasm. phosphatidylethanolamine (1-18:1, 2-16:1) transport, ER membrane-cell envelope, encoded by DRS2 [YAL026C].
- phosphatidylethanolamine (1-16:0, 2-18:1) (s_3191) <=> phosphatidylethanolamine (1-16:0, 2-18:1) (s_3473) in the cytoplasm. phosphatidylethanolamine (1-16:0, 2-18:1) transport, ER membrane-cell envelope, encoded by DRS2 [YAL026C].
- phosphatidylethanolamine (1-16:1, 2-18:1) (s_3193) <=> phosphatidylethanolamine (1-16:1, 2-18:1) (s_3474) in the cytoplasm. phosphatidylethanolamine (1-16:1, 2-18:1) transport, ER membrane-cell envelope, encoded by DRS2 [YAL026C].
- phosphatidylethanolamine (1-18:0, 2-18:1) (s_3195) <=> phosphatidylethanolamine (1-18:0, 2-18:1) (s_3475) in the cytoplasm. phosphatidylethanolamine (1-18:0, 2-18:1) transport, ER membrane-cell envelope, encoded by DRS2 [YAL026C].
- phosphatidylethanolamine (1-18:1, 2-18:1) (s_3197) <=> phosphatidylethanolamine (1-18:1, 2-18:1) (s_3476) in the cytoplasm. phosphatidylethanolamine (1-18:1, 2-18:1) transport, ER membrane-cell envelope, encoded by DRS2 [YAL026C].
- phosphatidyl-L-serine (1-16:0, 2-16:1) (s_3109) <=> phosphatidyl-L-serine (1-16:0, 2-16:1) (s_3478) in the cytoplasm. phosphatidyl-L-serine (1-16:0, 2-16:1) transport, ER membrane-cell envelope, encoded by NEO1 [YIL048W].
- phosphatidyl-L-serine (1-16:1, 2-16:1) (s_3110) <=> phosphatidyl-L-serine (1-16:1, 2-16:1) (s_3480) in the cytoplasm. phosphatidyl-L-serine (1-16:1, 2-16:1) transport, ER membrane-cell envelope, encoded by NEO1 [YIL048W].
- phosphatidyl-L-serine (1-18:0, 2-16:1) (s_3111) <=> phosphatidyl-L-serine (1-18:0, 2-16:1) (s_3482) in the cytoplasm. phosphatidyl-L-serine (1-18:0, 2-16:1) transport, ER membrane-cell envelope, encoded by NEO1 [YIL048W].
- phosphatidyl-L-serine (1-18:1, 2-16:1) (s_3112) <=> phosphatidyl-L-serine (1-18:1, 2-16:1) (s_3484) in the cytoplasm. phosphatidyl-L-serine (1-18:1, 2-16:1) transport, ER membrane-cell envelope, encoded by NEO1 [YIL048W].
- phosphatidyl-L-serine (1-16:0, 2-18:1) (s_3113) <=> phosphatidyl-L-serine (1-16:0, 2-18:1) (s_3486) in the cytoplasm. phosphatidyl-L-serine (1-16:0, 2-18:1) transport, ER membrane-cell envelope, encoded by NEO1 [YIL048W].
- phosphatidyl-L-serine (1-16:1, 2-18:1) (s_3114) <=> phosphatidyl-L-serine (1-16:1, 2-18:1) (s_3487) in the cytoplasm. phosphatidyl-L-serine (1-16:1, 2-18:1) transport, ER membrane-cell envelope, encoded by NEO1 [YIL048W].
- phosphatidyl-L-serine (1-18:0, 2-18:1) (s_3115) <=> phosphatidyl-L-serine (1-18:0, 2-18:1) (s_3488) in the cytoplasm. phosphatidyl-L-serine (1-18:0, 2-18:1) transport, ER membrane-cell envelope, encoded by NEO1 [YIL048W].
- phosphatidyl-L-serine (1-18:1, 2-18:1) (s_3116) <=> phosphatidyl-L-serine (1-18:1, 2-18:1) (s_3489) in the cytoplasm. phosphatidyl-L-serine (1-18:1, 2-18:1) transport, ER membrane-cell envelope, encoded by NEO1 [YIL048W].
- lignoceric acid (s_2864) <=> lignoceric acid (s_2869) in the cytoplasm. lignoceric acid transport, cell envelope-ER membrane, no gene assigned.
- cerotic acid (s_2866) <=> cerotic acid (s_2870) in the cytoplasm. cerotic acid transport, cell envelope-ER membrane, no gene assigned.
- phosphatidate (1-16:0, 2-16:1) (s_3527) <=> phosphatidate (1-16:0, 2-16:1) (s_2954) in the cytoplasm. phosphatidate (1-16:0, 2-16:1) transport, cell envelope-ER membrane, no gene assigned.
- phosphatidate (1-16:1, 2-16:1) (s_3528) <=> phosphatidate (1-16:1, 2-16:1) (s_2956) in the cytoplasm. phosphatidate (1-16:1, 2-16:1) transport, cell envelope-ER membrane, no gene assigned.
- phosphatidate (1-18:0, 2-16:1) (s_3529) <=> phosphatidate (1-18:0, 2-16:1) (s_2958) in the cytoplasm. phosphatidate (1-18:0, 2-16:1) transport, cell envelope-ER membrane, no gene assigned.
- phosphatidate (1-18:1, 2-16:1) (s_3530) <=> phosphatidate (1-18:1, 2-16:1) (s_2960) in the cytoplasm. phosphatidate (1-18:1, 2-16:1) transport, cell envelope-ER membrane, no gene assigned.
- phosphatidate (1-16:0, 2-18:1) (s_3531) <=> phosphatidate (1-16:0, 2-18:1) (s_2955) in the cytoplasm. phosphatidate (1-16:0, 2-18:1) transport, cell envelope-ER membrane, no gene assigned.
- phosphatidate (1-16:1, 2-18:1) (s_3532) <=> phosphatidate (1-16:1, 2-18:1) (s_2957) in the cytoplasm. phosphatidate (1-16:1, 2-18:1) transport, cell envelope-ER membrane, no gene assigned.
- phosphatidate (1-18:0, 2-18:1) (s_3533) <=> phosphatidate (1-18:0, 2-18:1) (s_2959) in the cytoplasm. phosphatidate (1-18:0, 2-18:1) transport, cell envelope-ER membrane, no gene assigned.
- phosphatidate (1-18:1, 2-18:1) (s_3534) <=> phosphatidate (1-18:1, 2-18:1) (s_2961) in the cytoplasm. phosphatidate (1-18:1, 2-18:1) transport, cell envelope-ER membrane, no gene assigned.
- 1-phosphatidyl-1D-myo-inositol 4-phosphate (1-16:0, 2-16:1) (s_3325) <=> 1-phosphatidyl-1D-myo-inositol 4-phosphate (1-16:0, 2-16:1) (s_3584) in the cytoplasm. 1-phosphatidyl-1D-myo-inositol 4-phosphate (1-16:0, 2-16:1) transport, cell envelope-ER membrane, no gene assigned.
- 1-phosphatidyl-1D-myo-inositol 4-phosphate (1-16:1, 2-16:1) (s_3327) <=> 1-phosphatidyl-1D-myo-inositol 4-phosphate (1-16:1, 2-16:1) (s_3585) in the cytoplasm. 1-phosphatidyl-1D-myo-inositol 4-phosphate (1-16:1, 2-16:1) transport, cell envelope-ER membrane, no gene assigned.
- 1-phosphatidyl-1D-myo-inositol 4-phosphate (1-18:0, 2-16:1) (s_3329) <=> 1-phosphatidyl-1D-myo-inositol 4-phosphate (1-18:0, 2-16:1) (s_3586) in the cytoplasm. 1-phosphatidyl-1D-myo-inositol 4-phosphate (1-18:0, 2-16:1) transport, cell envelope-ER membrane, no gene assigned.
- 1-phosphatidyl-1D-myo-inositol 4-phosphate (1-18:1, 2-16:1) (s_3331) <=> 1-phosphatidyl-1D-myo-inositol 4-phosphate (1-18:1, 2-16:1) (s_3587) in the cytoplasm. 1-phosphatidyl-1D-myo-inositol 4-phosphate (1-18:1, 2-16:1) transport, cell envelope-ER membrane, no gene assigned.
- 1-phosphatidyl-1D-myo-inositol 4-phosphate (1-16:0, 2-18:1) (s_3333) <=> 1-phosphatidyl-1D-myo-inositol 4-phosphate (1-16:0, 2-18:1) (s_3588) in the cytoplasm. 1-phosphatidyl-1D-myo-inositol 4-phosphate (1-16:0, 2-18:1) transport, cell envelope-ER membrane, no gene assigned.
- 1-phosphatidyl-1D-myo-inositol 4-phosphate (1-16:1, 2-18:1) (s_3335) <=> 1-phosphatidyl-1D-myo-inositol 4-phosphate (1-16:1, 2-18:1) (s_3589) in the cytoplasm. 1-phosphatidyl-1D-myo-inositol 4-phosphate (1-16:1, 2-18:1) transport, cell envelope-ER membrane, no gene assigned.
- 1-phosphatidyl-1D-myo-inositol 4-phosphate (1-18:0, 2-18:1) (s_3337) <=> 1-phosphatidyl-1D-myo-inositol 4-phosphate (1-18:0, 2-18:1) (s_3590) in the cytoplasm. 1-phosphatidyl-1D-myo-inositol 4-phosphate (1-18:0, 2-18:1) transport, cell envelope-ER membrane, no gene assigned.
- 1-phosphatidyl-1D-myo-inositol 4-phosphate (1-18:1, 2-18:1) (s_3339) <=> 1-phosphatidyl-1D-myo-inositol 4-phosphate (1-18:1, 2-18:1) (s_3591) in the cytoplasm. 1-phosphatidyl-1D-myo-inositol 4-phosphate (1-18:1, 2-18:1) transport, cell envelope-ER membrane, no gene assigned.
- 1-phosphatidyl-1D-myo-inositol 4,5-bisphosphate (1-16:0, 2-16:1) (s_3408) <=> 1-phosphatidyl-1D-myo-inositol 4,5-bisphosphate (1-16:0, 2-16:1) (s_3608) in the cytoplasm. 1-phosphatidyl-1D-myo-inositol 4,5-bisphosphate (1-16:0, 2-16:1) transport, cell envelope-ER membrane, no gene assigned.
- 1-phosphatidyl-1D-myo-inositol 4,5-bisphosphate (1-16:1, 2-16:1) (s_3409) <=> 1-phosphatidyl-1D-myo-inositol 4,5-bisphosphate (1-16:1, 2-16:1) (s_3609) in the cytoplasm. 1-phosphatidyl-1D-myo-inositol 4,5-bisphosphate (1-16:1, 2-16:1) transport, cell envelope-ER membrane, no gene assigned.
- 1-phosphatidyl-1D-myo-inositol 4,5-bisphosphate (1-18:0, 2-16:1) (s_3410) <=> 1-phosphatidyl-1D-myo-inositol 4,5-bisphosphate (1-18:0, 2-16:1) (s_3610) in the cytoplasm. 1-phosphatidyl-1D-myo-inositol 4,5-bisphosphate (1-18:0, 2-16:1) transport, cell envelope-ER membrane, no gene assigned.
- 1-phosphatidyl-1D-myo-inositol 4,5-bisphosphate (1-18:1, 2-16:1) (s_3411) <=> 1-phosphatidyl-1D-myo-inositol 4,5-bisphosphate (1-18:1, 2-16:1) (s_3611) in the cytoplasm. 1-phosphatidyl-1D-myo-inositol 4,5-bisphosphate (1-18:1, 2-16:1) transport, cell envelope-ER membrane, no gene assigned.
- 1-phosphatidyl-1D-myo-inositol 4,5-bisphosphate (1-16:0, 2-18:1) (s_3412) <=> 1-phosphatidyl-1D-myo-inositol 4,5-bisphosphate (1-16:0, 2-18:1) (s_3612) in the cytoplasm. 1-phosphatidyl-1D-myo-inositol 4,5-bisphosphate (1-16:0, 2-18:1) transport, cell envelope-ER membrane, no gene assigned.
- 1-phosphatidyl-1D-myo-inositol 4,5-bisphosphate (1-16:1, 2-18:1) (s_3413) <=> 1-phosphatidyl-1D-myo-inositol 4,5-bisphosphate (1-16:1, 2-18:1) (s_3613) in the cytoplasm. 1-phosphatidyl-1D-myo-inositol 4,5-bisphosphate (1-16:1, 2-18:1) transport, cell envelope-ER membrane, no gene assigned.
- 1-phosphatidyl-1D-myo-inositol 4,5-bisphosphate (1-18:0, 2-18:1) (s_3414) <=> 1-phosphatidyl-1D-myo-inositol 4,5-bisphosphate (1-18:0, 2-18:1) (s_3614) in the cytoplasm. 1-phosphatidyl-1D-myo-inositol 4,5-bisphosphate (1-18:0, 2-18:1) transport, cell envelope-ER membrane, no gene assigned.
- 1-phosphatidyl-1D-myo-inositol 4,5-bisphosphate (1-18:1, 2-18:1) (s_3415) <=> 1-phosphatidyl-1D-myo-inositol 4,5-bisphosphate (1-18:1, 2-18:1) (s_3615) in the cytoplasm. 1-phosphatidyl-1D-myo-inositol 4,5-bisphosphate (1-18:1, 2-18:1) transport, cell envelope-ER membrane, no gene assigned.
- zymosteryl palmitoleate (s_3446) <=> zymosteryl palmitoleate (s_3669) in the cytoplasm. zymosteryl palmitoleate transport, ER membrane-cell envelope, no gene assigned.
- zymosteryl oleate (s_3445) <=> zymosteryl oleate (s_3670) in the cytoplasm. zymosteryl oleate transport, ER membrane-cell envelope, no gene assigned.

Subsystem: Transport [ce, erm]